A KEGG organism pathway
Organism: Dyella sp. M7H15-1 (Prokaryotes > Bacteria > other Gammaproteobacteria > Dyella)
The steps and any description are KEGG's general ones. This genome's genes are matched to them by orthology.

Reaction sequence 1 (genes listed for only part of it):
1) Acetyl-CoA + Oxaloacetate <=> Citrate. Citrate + CoA <=> Acetyl-CoA + H2O + Oxaloacetate (R00351, EC 2.3.3.1, 2.3.3.5). Catalysed by citrate synthase: EO087_10515; 2-methylcitrate synthase: EO087_01385.
2) Citrate <=> cis-Aconitate. Citrate <=> cis-Aconitate + H2O (R01325, EC 4.2.1.3). Catalysed by aconitate hydratase 2 / 2-methylisocitrate dehydratase: EO087_06025; aconitate hydratase A / 2-methylisocitrate dehydratase: acnA (EO087_06030).
3) cis-Aconitate <=> Isocitrate. Isocitrate <=> cis-Aconitate + H2O (R01900, EC 4.2.1.3). Catalysed by aconitate hydratase 2 / 2-methylisocitrate dehydratase: EO087_06025; aconitate hydratase A / 2-methylisocitrate dehydratase: acnA.
4) Isocitrate => Glyoxylate. Reaction R00479. No gene is listed for this step.
5) Acetyl-CoA + Glyoxylate => (S)-Malate. Reaction R00472 or R00473 then R10612. No gene is listed for this step.
6) (S)-Malate <=> Oxaloacetate. (S)-Malate + NAD+ <=> Oxaloacetate + NADH + H+ (R00342, EC 1.1.1.37). Catalysed by malate dehydrogenase: EO087_04975.

Further reactions:
- Acetyl-CoA => Acetoacetyl-CoA. 2 Acetyl-CoA <=> CoA + Acetoacetyl-CoA (R00238, EC 2.3.1.9). Catalysed by acetyl-CoA C-acetyltransferase: EO087_12130, EO087_15920.
- Acetoacetyl-CoA => (R)-3-Hydroxybutanoyl-CoA. (R)-3-Hydroxybutanoyl-CoA + NADP+ <=> Acetoacetyl-CoA + NADPH + H+ (R01977, EC 1.1.1.36). Catalysed by acetoacetyl-CoA reductase: phbB (EO087_03925), phbB (EO087_07960).
- Glycine => L-Serine. 5,10-Methylenetetrahydrofolate + Glycine + H2O <=> Tetrahydrofolate + L-Serine (R00945, EC 2.1.2.1). Catalysed by glycine hydroxymethyltransferase: EO087_07440.
- D-Glycerate => 3-Phospho-D-glycerate. ATP + D-Glycerate <=> ADP + 3-Phospho-D-glycerate (R01514, EC 2.7.1.31). Catalysed by D-glycerate 3-kinase: EO087_15735.
- Glycine => Ammonia. Glycine + Tetrahydrofolate + NAD+ <=> 5,10-Methylenetetrahydrofolate + Ammonia + CO2 + NADH + H+ (R01221, EC 1.4.1.27). Catalysed by glycine cleavage system P protein (glycine dehydrogenase): gcvP (EO087_01555); dihydrolipoyl dehydrogenase: lpdA (EO087_07465), lpdA (EO087_12720); glycine cleavage system T protein (aminomethyltransferase): gcvT (EO087_08665); glycine cleavage system H protein: gcvH (EO087_08660).
- Glycolaldehyde <=> Glycolate. Glycolaldehyde + NAD+ + H2O <=> Glycolate + NADH + H+ (R01333, EC 1.2.1.21). Catalysed by lactaldehyde dehydrogenase / glycolaldehyde dehydrogenase: aldA (EO087_07090).
- L-Glutamate => L-Glutamine. ATP + L-Glutamate + Ammonia <=> ADP + Orthophosphate + L-Glutamine (R00253, EC 6.3.1.2). Catalysed by glutamine synthetase: glnA (EO087_12045).
- Acetate => Acetyl-CoA. ATP + Acetate + CoA <=> AMP + Diphosphate + Acetyl-CoA (R00235, EC 6.2.1.1). Catalysed by acetyl-CoA synthetase: acs (EO087_11705).
- 4-Hydroxy-2-oxoglutarate <=> Pyruvate + Glyoxylate (R00470, EC 4.1.3.42). Catalysed by 2-dehydro-3-deoxyphosphogluconate aldolase / (4S)-4-hydroxy-2-oxoglutarate aldolase: eda (EO087_10685).
- N-Formylderivatives => Formate. N-Formyl-L-glutamate + H2O <=> Formate + L-Glutamate (R00525, EC 3.5.1.68). Catalysed by N-formylglutamate deformylase: hutG (EO087_08415).

The pathway described above: Glyoxylate and dicarboxylate metabolism - Dyella sp. M7H15-1
KEGG pathway dye00630
Class: Metabolism > Carbohydrate metabolism

Modules complete in this genome:
- Glycine cleavage system (M00621)
